SRR9220722.asm1 (Gibbons-Lab/2021_microbiome_course_data): Nitrogen metabolism
Organism: an organism or community that the file does not name
26 reactions and 34 genes.
The model file names no subsystems; reactions are grouped by the subsystem or pathway that their identifiers have in BiGG, VMH, KEGG or MetaCyc, so a group may be only a fragment of its pathway.

1. 4-(2-Aminoethyl)-1,2-benzenediol:oxygen oxidoreductase(deaminating)(flavin-containing) (42A12BOOXpp), EC 1.4.3.21, 1.4.3.4, 1.4.9.2, 1.4.99.4
   Dopamine + H2O + O2 → 3,4-Dihydroxyphenylacetaldehyde + Hydrogen peroxide + Ammonium  (periplasm)

2. Allantoinase (ALLTN), EC 3.5.2.5
   Allantoin + H2O → Allantoate + H+  (cytosol)
   Genes: k141_103_1 or k141_96_112

3. Allantoate amidinohydrolase (ALLTAMH2)
   Allantoate + H2O + 2 H+ → CO2 + Ammonium + S-ureidoglycine  (cytosol)
   Genes: k141_103_5

4. Ureidoglycine aminohydrolase (UGCIAMH)
   H2O + S-ureidoglycine → Ammonium + (-)-Ureidoglycolate  (cytosol)
   Genes: k141_103_4

5. Ureidoglycolate hydrolase (UGLYCH), EC 3.5.1.116, 3.5.3.19
   H2O + 2 H+ + (-)-Ureidoglycolate → CO2 + Glyoxylate + 2 Ammonium  (cytosol)
   Genes: k141_190_7

6. Carbamate kinase (CBMKr), EC 2.7.2.2
   ATP + CO2 + Ammonium ⇌ ADP + Carbamoyl phosphate + 2 H+  (cytosol)
   Genes: k141_103_10 or k141_105_167 or k141_96_111

7. Cyanate aminohydrolase (CYNTAH), EC 4.2.1.104
   Cyanate + 3 H+ + Bicarbonate → 2 CO2 + Ammonium  (cytosol)
   Genes: k141_105_147

8. Carboxylic acid dissociation (H2CO3D)
   CO2 + H2O ⇌ Carbonic acid  (cytosol)
   Genes: k141_105_148

9. NADH:flavorubredoxin oxidoreductase (NHFRBO), EC 1.7.1.14
   H+ + Nicotinamide adenine dinucleotide - reduced + 2 Nitric oxide → H2O + Nitrous oxide + Nicotinamide adenine dinucleotide  (cytosol)
   Genes: k141_96_289 and k141_96_290

10. Nitrate reductase (Ubiquinol-8) (NO3R1bpp)
   Nitrate [periplasm] + Ubiquinol-8 [cytosol] → H2O [periplasm] + Nitrite [periplasm] + Ubiquinone-8 [cytosol]
   Genes: (k141_222_45 and k141_222_48 and k141_222_49) or (k141_222_45 and k141_222_46 and k141_222_47 and k141_222_48 and k141_222_49)

11. Nitrite Reductase (Ubiquinole-8, periplasm) (NTRIR3pp)
   2 H+ [periplasm] + Nitrite [periplasm] + 3 Ubiquinol-8 [cytosol] → 2 H2O [periplasm] + Ammonium [periplasm] + 3 Ubiquinone-8 [cytosol]
   Genes: (k141_174_126 and k141_174_127 and k141_174_129) or (k141_174_126 and k141_174_127 and k141_174_128 and k141_174_129)

12. Nitrite Reductase (Menaquinole-8, periplasm) (NTRIR4pp)
   2 H+ [periplasm] + 3 Menaquinol 8 [cytosol] + Nitrite [periplasm] → 2 H2O [periplasm] + 3 Menaquinone 8 [cytosol] + Ammonium [periplasm]
   Genes: (k141_174_126 and k141_174_127 and k141_174_129) or (k141_174_126 and k141_174_127 and k141_174_128 and k141_174_129)

13. Nitrate reductase (Menaquinol-8) (periplasm) (NO3R2bpp), EC 1.7.99.4
   Menaquinol 8 [cytosol] + Nitrate [periplasm] → H2O [periplasm] + Menaquinone 8 [cytosol] + Nitrite [periplasm]
   Genes: (k141_222_45 and k141_222_48 and k141_222_49) or (k141_222_44 and k141_222_45 and k141_222_48 and k141_222_49)

14. Nitric oxide dioxygenase (NODOx), EC 1.14.12.17
   Nicotinamide adenine dinucleotide - reduced + 2 Nitric oxide + 2 O2 → H+ + Nicotinamide adenine dinucleotide + 2 Nitrate  (cytosol)
   Genes: k141_1_104

15. Ferredoxin-nitrate reductase (NAR_syn), EC 1.7.7.2
   2 Reduced ferredoxin + 2 H+ + Nitrate → 2 Oxidized ferredoxin + H2O + Nitrite  (cytosol)
   Genes: k141_36_22

16. Nitrite Reductase (NADPH) (NTRIR2y), EC 1.7.1.4
   5 H+ + 3 Nicotinamide adenine dinucleotide phosphate - reduced + Nitrite → 2 H2O + 3 Nicotinamide adenine dinucleotide phosphate + Ammonium  (cytosol)
   Genes: k141_59_186

17. Nitrite reductase (NADH) (NTRIRx)
   4 H+ + 3 Nicotinamide adenine dinucleotide - reduced + Nitrite → H2O + 3 Nicotinamide adenine dinucleotide + Ammonium hydroxide  (cytosol)
   Genes: k141_59_186

18. Nitrite reductase (NADPH) (NTRIRy), EC 1.7.1.4
   4 H+ + 3 Nicotinamide adenine dinucleotide phosphate - reduced + Nitrite → H2O + 3 Nicotinamide adenine dinucleotide phosphate + Ammonium hydroxide  (cytosol)
   Genes: k141_59_186

19. Nitrate reductase (NADH) (NITR), EC 1.7.1.1, 1.7.1.2
   H+ + Nicotinamide adenine dinucleotide - reduced + Nitrate → H2O + Nicotinamide adenine dinucleotide + Nitrite  (cytosol)
   Genes: k141_19_24 or k141_96_234

20. Nitrate reductase (Cytochrome c) periplasmic (NO3R3pp)
   2 Ferrocytochrome C [cytosol] + 4 H+ [cytosol] + Nitrate [cytosol] → 2 Ferricytochrome c [cytosol] + H2O [cytosol] + 2 H+ [periplasm] + Nitrite [cytosol]
   Genes: (k141_36_29 and k141_67_9) or (k141_36_29 and k141_67_7 and k141_67_9)

21. Nitric oxide dioxygenase (NODOy), EC 1.14.12.17
   Nicotinamide adenine dinucleotide phosphate - reduced + 2 Nitric oxide + 2 O2 → H+ + Nicotinamide adenine dinucleotide phosphate + 2 Nitrate  (cytosol)
   Genes: k141_1_104

22. Tyramine:oxygen oxidoreductase(deaminating)(flavin-containing) (periplasm) (TYROXDApp), EC 1.4.3.21, 1.4.3.22, 1.4.3.4, 1.4.9.2, 1.4.99.4
   H2O + O2 + Tyramine → 4-Hydroxyphenylacetaldehyde + Hydrogen peroxide + Ammonium  (periplasm)

23. Urea carboxylase (UREASE), EC 6.3.4.6
   ATP + Bicarbonate + Urea ⇌ ADP + Allophanate + H+ + Phosphate  (cytosol)
   Genes: k141_57_97

24. Allophanate hydrolase (ALPHNH), EC 3.5.1.54
   Allophanate + H2O + 3 H+ → 2 CO2 + 2 Ammonium  (cytosol)
   Genes: k141_57_97 or k141_57_98 or (k141_57_97 and k141_57_98)

25. Glutamate dehydrogenase (NAD) (GDH1), EC 1.4.1.2, 1.4.1.3, 1.4.1.4
   L-Glutamate + H2O + Nicotinamide adenine dinucleotide ⇌ 2-Oxoglutarate + 2 H+ + Nicotinamide adenine dinucleotide - reduced + Ammonia  (cytosol)
   Genes: k141_166_150

26. L-glutamate ferredoxin oxidoreductase (GLMS_syn), EC 1.4.7.1
   2-Oxoglutarate + 2 Reduced ferredoxin + L-Glutamine + 2 H+ → 2 Oxidized ferredoxin + 2 L-Glutamate  (cytosol)
   Genes: k141_128_195